A KEGG organism pathway
Organism: Thermotoga sp. 2812B (Prokaryotes > Bacteria > Thermotogota > Thermotoga)
The steps and any description are KEGG's general ones. This genome's genes are matched to them by orthology.

[Reaction sequence 1]
1. L-Serine <=> O-Acetyl-L-serine. L-Serine + Acetyl-CoA <=> O-Acetyl-L-serine + CoA (R00586, EC 2.3.1.30). Catalysed by serine O-acetyltransferase: T2812B_01330.
2. O-Acetyl-L-serine + Hydrogen sulfide => L-Cysteine. O-Acetyl-L-serine + Hydrogen sulfide <=> L-Cysteine + Acetate (R00897, EC 2.5.1.47). Catalysed by cysteine synthase: T2812B_01335.

[Reaction sequence 2 (genes listed for only part of it)]
1. L-Aspartate => 4-Phospho-L-aspartate. ATP + L-Aspartate <=> ADP + 4-Phospho-L-aspartate (R00480, EC 2.7.2.4). Catalysed by aspartate kinase: T2812B_06590; bifunctional aspartokinase / homoserine dehydrogenase 1: T2812B_01945.
2. 4-Phospho-L-aspartate => L-Aspartate 4-semialdehyde. L-Aspartate 4-semialdehyde + Orthophosphate + NADP+ <=> 4-Phospho-L-aspartate + NADPH + H+ (R02291, EC 1.2.1.11). Catalysed by aspartate-semialdehyde dehydrogenase: T2812B_06565.
3. L-Aspartate 4-semialdehyde <=> L-Homoserine. L-Homoserine + NAD+ <=> L-Aspartate 4-semialdehyde + NADH + H+ (R01773, EC 1.1.1.3). Catalysed by bifunctional aspartokinase / homoserine dehydrogenase 1: T2812B_01945. Alternatively: L-Homoserine + NADP+ <=> L-Aspartate 4-semialdehyde + NADPH + H+ (R01775, EC 1.1.1.3). Catalysed by bifunctional aspartokinase / homoserine dehydrogenase 1: T2812B_01945.
4. L-Homoserine <=> O-Succinyl-L-homoserine. Succinyl-CoA + L-Homoserine <=> CoA + O-Succinyl-L-homoserine (R01777, EC 2.3.1.46). Catalysed by homoserine O-succinyltransferase/O-acetyltransferase: T2812B_00235.
5. O-Succinyl-L-homoserine => L-Cystathionine. Reaction R03260. No gene is listed for this step.
6. From the product of step 3: L-Homoserine => O-Phospho-L-homoserine. ATP + L-Homoserine <=> ADP + O-Phospho-L-homoserine (R01771, EC 2.7.1.39). Catalysed by homoserine kinase: T2812B_01955.
7. O-Phospho-L-homoserine => L-Cystathionine. Reaction R13363. No gene is listed for this step.
8. L-Cystathionine => L-Homocysteine. Reaction R01286. No gene is listed for this step.
9. L-Homocysteine => L-Methionine. 5-Methyltetrahydrofolate + L-Homocysteine <=> Tetrahydrofolate + L-Methionine (R00946, EC 2.1.1.13). Catalysed by 5-methyltetrahydrofolate--homocysteine methyltransferase: T2812B_03460. Alternatively: 5-Methyltetrahydropteroyltri-L-glutamate + L-Homocysteine <=> Tetrahydropteroyltri-L-glutamate + L-Methionine (R04405, EC 2.1.1.14). Catalysed by 5-methyltetrahydropteroyltriglutamate--homocysteine methyltransferase: T2812B_07630.

[Reaction sequence 3 (genes listed for only part of it)]
1. L-Methionine => S-Adenosyl-L-methionine. Orthophosphate + Diphosphate + S-Adenosyl-L-methionine <=> ATP + L-Methionine + H2O (R00177, EC 2.5.1.6). Catalysed by S-adenosylmethionine synthetase: T2812B_05855.
2. S-Adenosyl-L-methionine => S-Adenosyl-L-homocysteine. Reaction R04858. No gene is listed for this step.
3. S-Adenosyl-L-homocysteine => L-Homocysteine. S-Adenosyl-L-homocysteine + H2O <=> Adenosine + L-Homocysteine (R00192, EC 3.13.2.1). Catalysed by adenosylhomocysteinase: T2812B_03940.
4. L-Serine + L-Homocysteine => L-Cystathionine. Reaction R01290. No gene is listed for this step.

[Further reactions]
- S-Adenosyl-L-methionine => S-Adenosylmethioninamine. S-Adenosyl-L-methionine + H+ <=> S-Adenosylmethioninamine + CO2 (R00178, EC 4.1.1.50). Catalysed by S-adenosylmethionine decarboxylase: T2812B_01385.
- S-Adenosylmethioninamine => 5'-Methylthioadenosine. S-Adenosylmethioninamine + Putrescine <=> 5'-Methylthioadenosine + Spermidine (R01920, EC 2.5.1.16). Catalysed by spermidine synthase: T2812B_01390.
- 5'-Methylthioadenosine => 5-Methylthio-D-ribose. 5'-Methylthioadenosine + H2O <=> Adenine + 5-Methylthio-D-ribose (R01401, EC 3.2.2.9). Catalysed by adenosylhomocysteine nucleosidase: T2812B_08350.
- S-Methyl-5-thio-D-ribose 1-phosphate <=> S-Methyl-5-thio-D-ribulose 1-phosphate (R04420, EC 5.3.1.23). Catalysed by methylthioribose-1-phosphate isomerase: T2812B_00085.
- S-Adenosyl-L-homocysteine => S-Ribosyl-L-homocysteine. S-Adenosyl-L-homocysteine + H2O <=> S-Ribosyl-L-homocysteine + Adenine (R00194, EC 3.2.2.9). Catalysed by adenosylhomocysteine nucleosidase: T2812B_08350.
- Methanethiol => L-Methionine. O-Acetyl-L-homoserine + Methanethiol <=> L-Methionine + Acetate (R00651, EC 2.5.1.49). Catalysed by O-acetylhomoserine (thiol)-lyase: T2812B_00230.
- 5'-Methylthioadenosine => 5'-S-Methyl-5'-thioinosine. 5'-Methylthioadenosine + H2O <=> 5'-S-Methyl-5'-thioinosine + Ammonia (R09660, EC 3.5.4.31). Catalysed by 5-methylthioadenosine/S-adenosylhomocysteine deaminase: T2812B_09240.
- S-Inosyl-L-homocysteine => S-Adenosyl-L-homocysteine. S-Adenosyl-L-homocysteine + H2O <=> S-Inosyl-L-homocysteine + Ammonia (R00193, EC 3.5.4.28). Catalysed by 5-methylthioadenosine/S-adenosylhomocysteine deaminase: T2812B_09240.
- L-Homoserine => O-Acetyl-L-homoserine. Acetyl-CoA + L-Homoserine <=> CoA + O-Acetyl-L-homoserine (R01776, EC 2.3.1.31). Catalysed by homoserine O-succinyltransferase/O-acetyltransferase: T2812B_00235.
- O-Acetyl-L-homoserine => L-Homocysteine. O-Acetyl-L-homoserine + Hydrogen sulfide <=> L-Homocysteine + Acetate (R01287, EC 2.5.1.49). Catalysed by O-acetylhomoserine (thiol)-lyase: T2812B_00230.
- O-Acetyl-L-homoserine => L-Homocysteine. O-Acetyl-L-homoserine + Thiosulfate + Thioredoxin + H+ <=> L-Homocysteine + Sulfite + Thioredoxin disulfide + Acetate (R02026). Catalysed by O-acetylhomoserine (thiol)-lyase: T2812B_00230.
- 2-Oxobutanoate <=> (S)-2-Aminobutanoate. (S)-2-Aminobutanoate + 2-Oxoglutarate <=> 2-Oxobutanoate + L-Glutamate (R10991, EC 2.6.1.42). Catalysed by branched-chain amino acid aminotransferase: T2812B_00485.
- 3-Sulfino-L-alanine => 3-Sulfinylpyruvate. 3-Sulfino-L-alanine + 2-Oxoglutarate <=> 3-Sulfinylpyruvate + L-Glutamate (R02619, EC 2.6.1.1). Catalysed by aspartate aminotransferase: T2812B_05665, T2812B_07765.
- Mercaptopyruvate => 3-Mercaptolactate. 3-Mercaptolactate + NAD+ <=> Mercaptopyruvate + NADH + H+ (R03104, EC 1.1.1.27). Catalysed by L-lactate dehydrogenase: T2812B_04820.
- L-Cysteine <=> Mercaptopyruvate. L-Cysteine + 2-Oxoglutarate <=> Mercaptopyruvate + Glutamate (R00896, EC 2.6.1.1). Catalysed by aspartate aminotransferase: T2812B_05665, T2812B_07765.
- L-Cysteate <=> 3-Sulfopyruvate. L-Cysteate + 2-Oxoglutarate <=> 3-Sulfopyruvate + L-Glutamate (R02433, EC 2.6.1.1). Catalysed by aspartate aminotransferase: T2812B_05665, T2812B_07765.
- D-Cysteine => Pyruvate. D-Cysteine + H2O <=> Hydrogen sulfide + Ammonia + Pyruvate (R01874, EC 4.4.1.15). Catalysed by D-cysteine desulfhydrase: T2812B_03675.
- 3-Phosphonooxypyruvate <=> 3-Phospho-D-glycerate. 3-Phospho-D-glycerate + NAD+ <=> 3-Phosphonooxypyruvate + NADH + H+ (R01513, EC 1.1.1.95). Catalysed by D-3-phosphoglycerate dehydrogenase / 2-oxoglutarate reductase: T2812B_03090.
- O-Phospho-L-serine => L-Cysteine. O-Phospho-L-serine + Hydrogen sulfide <=> L-Cysteine + Orthophosphate (R07274, EC 2.5.1.47). Catalysed by cysteine synthase: T2812B_01335.
- L-Methionine S-oxide => L-Methionine. L-Methionine + Thioredoxin disulfide + H2O <=> L-Methionine S-oxide + Thioredoxin (R02025, EC 1.8.4.14). Catalysed by L-methionine (R)-S-oxide reductase: T2812B_02090.

Name of this pathway: Cysteine and methionine metabolism - Thermotoga sp. 2812B
KEGG pathway thq00270
Class: Metabolism > Amino acid metabolism

[Modules complete in this genome]
- Cysteine biosynthesis, serine => cysteine (M00021)
